Citrate cycle (TCA cycle) in Corynebacterium glutamicum ATCC 13032
Subsystem of KBase model GCF_000011325.1, a genome-scale metabolic model of Corynebacterium glutamicum ATCC 13032. It holds 11 reactions and 8 genes.
The model file names no subsystems; reactions are grouped by the subsystem or pathway that their identifiers have in BiGG, VMH, KEGG or MetaCyc, so a group may be only a fragment of its pathway.

reaction | equation | compartment | EC | gene rule | PMID
(S)-malate:NAD+ oxidoreductase | NAD + L-Malate ⇌ NADH + Oxaloacetate + H+ | cytosol | 1.1.1.299, 1.1.1.37 | CGL_RS11800 [NCgl2297] | -
acetyl-CoA:oxaloacetate C-acetyltransferase (thioester-hydrolysing) | H2O + Acetyl-CoA + Oxaloacetate → CoA + H+ + Citrate | cytosol | 2.3.3.1, 2.3.3.16, 2.3.3.3 | CGL_RS04170 [NCgl0795] | -
citrate hydro-lyase (cis-aconitate-forming) | Citrate ⇌ H2O + cis-Aconitate | cytosol | 4.2.1.3, 4.2.1.4 | can [NCgl1482] | -
isocitrate hydro-lyase (cis-aconitate-forming) | Isocitrate ⇌ H2O + cis-Aconitate | cytosol | 4.2.1.3 | can [NCgl1482] | -
Succinate:CoA ligase (ADP-forming) | ATP + CoA + Succinate ⇌ ADP + Phosphate + Succinyl-CoA | cytosol | 6.2.1.5 | sucC [NCgl2477] and sucD [NCgl2476] | -
succinyl-CoA:enzyme N6-(dihydrolipoyl)lysine S-succinyltransferase | Succinyl-CoA + Dihydrolipoamide ⇌ CoA + S-Succinyldihydrolipoamide | cytosol | 2.3.1.61 | CGL_RS05635 [NCgl1084] | -
3-Carboxy-1-hydroxypropyl-ThPP:lipoamde | Lipoamide + 3-Carboxy-1-hydroxypropyl-ThPP ⇌ TPP + S-Succinyldihydrolipoamide | cytosol | 1.2.4.2 | CGL_RS05635 [NCgl1084] | -
2-Oxoglutarate:Thiamin diphosphate 2-oxidoreductase(decarboxylating | 2-Oxoglutarate + TPP + H+ → CO2 + 3-Carboxy-1-hydroxypropyl-ThPP | cytosol | 1.2.4.2 | CGL_RS05635 [NCgl1084] | -
(S)-malate hydro-lyase (fumarate-forming) | L-Malate ⇌ H2O + Fumarate | cytosol | 4.2.1.2 | CGL_RS05040 [NCgl0967] | -
Isocitrate:NADP+ oxidoreductase (decarboxylating) | NADP + Isocitrate ⇌ NADPH + H+ + Oxalosuccinate | cytosol | 1.1.1.42 | CGL_RS03315 [NCgl0634] | -
oxalosuccinate carboxy-lyase (2-oxoglutarate-forming) | H+ + Oxalosuccinate → CO2 + 2-Oxoglutarate | cytosol | 1.1.1.42, 4.1.1.- | CGL_RS03315 [NCgl0634] | -